Lahtvee2016 - Automatically generated model for S. cerevisiae - temp33_1 (BioModels MODEL1511100022): Citrate cycle (TCA cycle)
Organism: Saccharomyces cerevisiae
10 reactions.

1. Isocitrate dehydrogenase [NADP], cytoplasmic (IDP2_1_OLD), EC 1.1.1.42
   NADP(+) + isocitrate → NADPH + oxalosuccinate  (cytosol)

2. Isocitrate dehydrogenase [NADP], cytoplasmic (IDP2_2_OLD), EC 1.1.1.42
   oxalosuccinate → 2-oxoglutarate + CO2  (cytosol)

3. Aconitate hydratase, mitochondrial (r0087), EC 4.2.1.3
   isocitrate ⇌ H2O + cis-aconitate  (mitochondria)

4. Aconitate hydratase, mitochondrial (r0086), EC 4.2.1.3
   citrate ⇌ H2O + cis-aconitate  (mitochondria)

5. Citrate synthase, mitochondrial (r0085), EC 2.3.3.1
   acetyl-CoA + oxaloacetate + H2O → CoA + citrate  (mitochondria)

6. Isocitrate dehydrogenase [NAD] subunit 1, mitochondrial (r0088), EC 1.1.1.41
   NAD(+) + isocitrate → NADH + 2-oxoglutarate + CO2  (mitochondria)

7. Alpha-ketoglutarate dehydrogenase (KGD1_OLD), EC 1.2.4.2
   NAD(+) + CoA + 2-oxoglutarate → NADH + succinyl-CoA + CO2  (mitochondria)

8. Succinyl-CoA ligase [ADP-forming] subunit beta, mitochondrial (r0095), EC 6.2.1.5
   ATP + CoA + succinate ⇌ ADP + succinyl-CoA + phosphate  (mitochondria)

9. Isocitrate dehydrogenase [NADP], mitochondrial (IDP1_1_OLD), EC 1.1.1.42
   NADP(+) + isocitrate → NADPH + oxalosuccinate  (mitochondria)

10. Isocitrate dehydrogenase [NADP], mitochondrial (IDP1_2_OLD), EC 1.1.1.42
   oxalosuccinate → 2-oxoglutarate + CO2  (mitochondria)